AGORA2 Streptococcus pneumoniae SP18 BS74: Squalene and cholesterol synthesis
Organism: Streptococcus pneumoniae SP18 BS74
5 reactions and 5 genes.

1. Hydroxymethylglutaryl CoA synthase (HMGCOAS), EC 2.3.3.10
   CoA + H+ + Hydroxymethylglutaryl-CoA ⇌ Acetoacetyl-CoA + Acetyl-CoA + H2O  (cytosol)
   Genes: CGSSP18BS74_RS17375
   MetaNetX MNXR100660

2. Mevalonate Kinase (ATP) Cytosol (MEVK1c)
   ATP + (R)-mevalonate → (R)-5-phosphonatomevalonate(3-) + ADP + H+  (cytosol)
   Genes: CGSSP18BS74_RS15310
   MetaNetX MNXR3507

3. Phosphomevalonate Kinase, Cytosol (PMEVKc)
   (R)-5-phosphonatomevalonate(3-) + ATP → (R)-5-Diphosphomevalonate + ADP  (cytosol)
   Genes: CGSSP18BS74_RS15320
   MetaNetX MNXR69766

4. Diphosphomevalonate Decarboxylase, Cytosol (DPMVDc)
   (R)-5-Diphosphomevalonate + ATP → ADP + CO2 + Isopentenyl diphosphate + phosphate  (cytosol)
   Genes: CGSSP18BS74_RS15315
   MetaNetX MNXR68753

5. Isopentenyl-Diphosphate D-Isomerase (IPDDI), EC 5.3.3.2
   Isopentenyl diphosphate ⇌ Dimethylallyl diphosphate  (cytosol)
   Genes: CGSSP18BS74_RS15325
   Rhea 23287; KEGG R01123; MetaNetX MNXR100796

Genes: CGSSP18BS74_RS15315, CGSSP18BS74_RS17375, CGSSP18BS74_RS15325, CGSSP18BS74_RS15310, CGSSP18BS74_RS15320